One subsystem of Oxford Tomato Core Model (ljs1002/Shameer-et-al-Productivity-potential-of-CAM), a genome-scale metabolic model of an organism or community that the file does not name: 8 reactions and 55 genes.

1. PHOSPHOGLUCMUT-RXN:Phosphoglucomutase, EC 5.4.2.2
   GLC-1-P <-> GLC-6-P  (plastid)
   Genes: (SOLYC08G077270.2) or (SOLYC04G005030.2) or (SOLYC04G045340.2) or (SOLYC05G026490.2) or (SOLYC03G006870.2)

2. PGLUCISOM-RXN:Glucose-6-phosphate isomerase, EC 5.3.1.9
   GLC-6-P <-> FRUCTOSE-6P  (plastid)
   Genes: (SOLYC12G014380.1) or (SOLYC04G076090.2)

3. RXN-1461:NIL, EC 3.2.1.26
   Sucrose + H2O -> beta-D-Glucose + FRU  (cytoplasm)
   Genes: (SOLYC11G020610.1) or (SOLYC03G083910.2) or (SOLYC09G010090.2) or (SOLYC00G021660.1) or (SOLYC08G045720.1) or (SOLYC11G067050.1) or (SOLYC10G085360.1) or (SOLYC01G058020.2) or (SOLYC10G085650.1) or (SOLYC03G121680.1) or (SOLYC10G083300.1) or (SOLYC10G083290.1) or (SOLYC01G111100.2) or (SOLYC11G007270.1) or (SOLYC01G100810.2) or (SOLYC10G085640.1) or (SOLYC09G010080.2) or (SOLYC08G079080.2) or (SOLYC06G065210.2) or (SOLYC04G081440.2) or (SOLYC01G058010.2)

4. FRUCTOKINASE-RXN:Fructokinase, EC 2.7.1.4
   0.65 ATP + 0.35 aATP + FRU -> 0.5 aADP + 0.5 ADP + FRUCTOSE-6P + 0.85 H+  (cytoplasm)
   Genes: (SOLYC11G042850.1) or (SOLYC10G017620.2) or (SOLYC06G073190.2) or (SOLYC03G006860.2) or (SOLYC02G091490.2) or (SOLYC09G011850.2) or (SOLYC09G066130.2) or (SOLYC12G008510.1) or (SOLYC11G065220.1) or (SOLYC03G121070.2) or (SOLYC02G091830.2) or (SOLYC06G066440.2) or (SOLYC05G012100.2) or (SOLYC04G081400.2)

5. PGLUCISOM-RXN:Glucose-6-phosphate isomerase, EC 5.3.1.9
   GLC-6-P <-> FRUCTOSE-6P  (cytoplasm)
   Genes: (SOLYC12G014380.1) or (SOLYC04G076090.2)

6. PHOSPHOGLUCMUT-RXN:Phosphoglucomutase, EC 5.4.2.2
   GLC-1-P <-> GLC-6-P  (cytoplasm)
   Genes: (SOLYC08G077270.2) or (SOLYC04G005030.2) or (SOLYC04G045340.2) or (SOLYC05G026490.2) or (SOLYC03G006870.2)

7. SUCROSE-SYNTHASE-RXN:Sucrose synthase, EC 2.4.1.13
   Sucrose + 0.5 H+ + 0.5 aUDP + 0.5 UDP -> UDP_GLUCOSE + FRU  (cytoplasm)
   Genes: (SOLYC02G081300.2) or (SOLYC07G042550.2) or (SOLYC12G040700.1) or (SOLYC09G098590.2) or (SOLYC12G009300.1) or (SOLYC07G042520.2) or (SOLYC03G098290.2)

8. GLUC1PURIDYLTRANS-RXN:UTP--glucose-1-phosphate uridylyltransferase, EC 2.7.7.9
   0.85 H+ + GLC-1-P + 0.5 aUTP + 0.5 UTP <-> 0.35 aPPI + 0.65 PPi + UDP_GLUCOSE  (cytoplasm)
   Genes: (SOLYC05G054060.2) or (SOLYC02G068530.2) or (SOLYC04G058070.2) or (SOLYC06G051080.2) or (SOLYC11G011960.1) or (SOLYC01G081520.2)

Subsystem: sucrose degradation III